Methionine and cysteine metabolism in Sarcina nov ERR171255
Subsystem of AGORA2 Sarcina nov ERR171255, a genome-scale metabolic model of Sarcina nov ERR171255, version 2.01. It holds 14 reactions and 16 genes.

1. L-methionine-S-oxide reductase, reversible, EC 1.8.4.13, 1.8.4.14
   L-Methionine Sulfoxide + Reduced thioredoxin ⇌ H2O + L-methionine + Oxidized thioredoxin  (cytosol)
   Genes: ERR171255.contigs.RAST.CDS.813

2. Methionine Adenosyltransferase, EC 2.5.1.6
   ATP + H2O + L-methionine → S-Adenosyl-L-methionine + phosphate + Diphosphate  (cytosol)
   Genes: ERR171255.contigs.RAST.CDS.2160

3. S-Adenosyl-L-methionine DNA cytosine-5--methyltransferase
   S-Adenosyl-L-methionine + DNA cytosine → S-Adenosyl-L-homocysteine + DNA 5-methylcytosine + H+  (cytosol)
   Genes: ERR171255.contigs.RAST.CDS.2059

4. Adenosylhomocysteinase, EC 3.3.1.1
   S-Adenosyl-L-homocysteine + H2O ⇌ Adenosine + L-homocysteine  (cytosol)
   Genes: ERR171255.contigs.RAST.CDS.1148

5. Cystathionine Beta-Synthase, EC 4.2.1.22
   L-homocysteine + L-serine → L-cystathionine + H2O  (cytosol)
   Genes: ERR171255.contigs.RAST.CDS.2057

6. Cystathionine G-Lyase, EC 4.4.1.1
   L-cystathionine + H2O → 2-Oxobutanoate + L-cysteine + Ammonium  (cytosol)
   Genes: ERR171255.contigs.RAST.CDS.2058

7. Cysteine Desulfhydrase, EC 4.4.1.1
   L-cysteine + H2O → Hydrogen sulfide + Ammonium + Pyruvate  (cytosol)
   Genes: ERR171255.contigs.RAST.CDS.2058

8. cysteine synthase, EC 2.5.1.47
   O-Acetyl-L-serine + Hydrogen sulfide → Acetate + L-cysteine + H+  (cytosol)
   Genes: ERR171255.contigs.RAST.CDS.1570

9. cysteine synthase (Thiosulfate), EC 2.5.1.47
   O-Acetyl-L-serine + Reduced thioredoxin + thiosulfate(2-) ⇌ Acetate + L-cysteine + H+ + Sulfite + Oxidized thioredoxin  (cytosol)
   Genes: ERR171255.contigs.RAST.CDS.1570

10. 5-MethyltetrahydrofolateL-homocysteine S-methyltransferase, EC 2.1.1.13
   5-Methyltetrahydrofolate + L-homocysteine ⇌ H+ + L-methionine + 5,6,7,8-Tetrahydrofolate  (cytosol)
   Genes: ERR171255.contigs.RAST.CDS.2915

11. S-adenosylhomocysteine nucleosidase reversible, EC 3.2.2.9
   S-Adenosyl-L-homocysteine + H2O ⇌ Adenine + S-Ribosyl-L-homocysteine  (cytosol)
   Genes: (ERR171255.contigs.RAST.CDS.1988 or ERR171255.contigs.RAST.CDS.420) and (ERR171255.contigs.RAST.CDS.1988 or ERR171255.contigs.RAST.CDS.420)

12. S-ribosylhomocysteine cleavage enzyme, EC 4.4.1.21
   S-Ribosyl-L-homocysteine → 4,5-dihydroxy-2,3-pentanedione + L-homocysteine  (cytosol)
   Genes: ERR171255.contigs.RAST.CDS.2056

13. Serine acetyltransferase (EC 2.3.1.30)
   Acetyl-CoA + L-serine → O-Acetyl-L-serine + CoA  (cytosol)
   Genes: ERR171255.contigs.RAST.CDS.1569

14. L-Serine Ammonia-Lyase Ec:4.3.1.17
   L-serine → Ammonium + Pyruvate  (cytosol)
   Genes: (ERR171255.contigs.RAST.CDS.202 or ERR171255.contigs.RAST.CDS.1927) and (ERR171255.contigs.RAST.CDS.1926 or ERR171255.contigs.RAST.CDS.203)